Cardiolipin Biosynthesis CL(12:0/i-12:0/a-15:0/i-19:0) (SMP0267271)

Organism: Mus musculus
Category: Metabolite Pathway / Metabolic

Description:
Cardiolipin (CL) is an important component of the inner mitochondrial membrane where it constitutes about 20% of the total lipid composition. It is essential for the optimal function of numerous enzymes that are involved in mitochondrial energy metabolism (Wikipedia). Cardiolipin biosynthesis occurs mainly in the mitochondria, but there also exists an alternative synthesis route for CDP-diacylglycerol that takes place in the endoplasmic reticulum. This second route may supplement this pathway. All membrane-localized enzymes are coloured dark green in the image. First, dihydroxyacetone phosphate (or glycerone phosphate) from glycolysis is used by the cytosolic enzyme glycerol-3-phosphate dehydrogenase [NAD(+)] to synthesize sn-glycerol 3-phosphate. Second, the mitochondrial outer membrane enzyme glycerol-3-phosphate acyltransferase esterifies an acyl-group to the sn-1 position of sn-glycerol 3-phosphate to form 1-acyl-sn-glycerol 3-phosphate (lysophosphatidic acid or LPA). Third, the enzyme 1-acyl-sn-glycerol-3-phosphate acyltransferase converts LPA into phosphatidic acid (PA or 1,2-diacyl-sn-glycerol 3-phosphate) by esterifying an acyl-group to the sn-2 position of the glycerol backbone. PA is then transferred to the inner mitochondrial membrane to continue cardiolipin synthesis. Fourth, magnesium-dependent phosphatidate cytidylyltransferase catalyzes the conversion of PA into CDP-diacylglycerol. Fifth, CDP-diacylglycerol--glycerol-3-phosphate 3-phosphatidyltransferase synthesizes phosphatidylglycerophosphate (PGP). Sixth, phosphatidylglycerophosphatase and protein-tyrosine phosphatase dephosphorylates PGP to form phosphatidylglycerol (PG). Last, cardiolipin synthase catalyzes the synthesis of cardiolipin by transferring a phosphatidyl group from a second CDP-diacylglycerol to PG. It requires a divalent metal cation cofactor.

References:
PMID 3027100, PMID 3755721, PMID 3015943, PMID 1721057, PMID 16682971, PMID 16141072